# Lipoic acid metabolism - Methylobacterium sp. NI91
KEGG pathway meni00785
Organism: Methylobacterium sp. NI91 (Prokaryotes > Bacteria > Alphaproteobacteria > Methylobacterium)
Derived from the reference map by orthology, which does not show that the pathway is active here.
Class: Metabolism > Metabolism of cofactors and vitamins

Pyruvate oxidation, pyruvate => acetyl-CoA (module M00307, complete in this genome):
Step 1: Pyruvate + Thiamin diphosphate => 2-(alpha-Hydroxyethyl)thiamine diphosphate. Pyruvate + Thiamin diphosphate <=> 2-(alpha-Hydroxyethyl)thiamine diphosphate + CO2 (R00014, EC 1.2.4.1). Catalysed by pyruvate dehydrogenase E1 component subunit alpha: pdhA (GU700_12740); pyruvate dehydrogenase E1 component subunit beta: GU700_12745.
Step 2: 2-(alpha-Hydroxyethyl)thiamine diphosphate + Enzyme N6-(lipoyl)lysine <=> [Dihydrolipoyllysine-residue acetyltransferase] S-acetyldihydrolipoyllysine + Thiamin diphosphate (R03270, EC 1.2.4.1). Catalysed by pyruvate dehydrogenase E1 component subunit alpha: pdhA; pyruvate dehydrogenase E1 component subunit beta: GU700_12745.
Step 3: [Dihydrolipoyllysine-residue acetyltransferase] S-acetyldihydrolipoyllysine => Acetyl-CoA + Enzyme N6-(dihydrolipoyl)lysine. Acetyl-CoA + Enzyme N6-(dihydrolipoyl)lysine <=> CoA + [Dihydrolipoyllysine-residue acetyltransferase] S-acetyldihydrolipoyllysine (R02569, EC 2.3.1.12). Catalysed by pyruvate dehydrogenase E2 component (dihydrolipoyllysine-residue acetyltransferase): GU700_12755.
  Alternative to steps 1-3: Pyruvate => Acetyl-CoA. Pyruvate + CoA + NAD+ <=> Acetyl-CoA + CO2 + NADH + H+ (R00209, EC 1.2.1.104). Catalysed by pyruvate dehydrogenase E1 component subunit alpha: pdhA; pyruvate dehydrogenase E1 component subunit beta: GU700_12745; dihydrolipoyl dehydrogenase: GU700_07350, lpdA (GU700_12760), GU700_20125; pyruvate dehydrogenase E2 component (dihydrolipoyllysine-residue acetyltransferase): GU700_12755.
Step 4: Enzyme N6-(dihydrolipoyl)lysine <=> Enzyme N6-(lipoyl)lysine. Enzyme N6-(dihydrolipoyl)lysine + NAD+ <=> Enzyme N6-(lipoyl)lysine + NADH + H+ (R07618, EC 1.8.1.4). Catalysed by dihydrolipoyl dehydrogenase: GU700_07350, lpdA, GU700_20125.

Lipoic acid biosynthesis, plants and bacteria, octanoyl-ACP => dihydrolipoyl-E2/H (module M00881, complete in this genome):
Step 1: Octanoyl-[acp] => [Lipoyl-carrier protein E2]-N6-octanoyl-L-lysine. Octanoyl-[acp] + Lipoyl-carrier protein E2 <=> [Lipoyl-carrier protein E2]-N6-octanoyl-L-lysine + Acyl-carrier protein (R12427, EC 2.3.1.181). Catalysed by lipoyl(octanoyl) transferase: lipB (GU700_20805).
Step 2: [Lipoyl-carrier protein E2]-N6-octanoyl-L-lysine => Enzyme N6-(dihydrolipoyl)lysine. [Lipoyl-carrier protein E2]-N6-octanoyl-L-lysine + [Fe-S] cluster scaffold protein carrying a [4Fe-4S]2+ cluster + 2 S-Adenosyl-L-methionine + 2 Reduced [2Fe-2S] ferredoxin + 8 H+ <=> Enzyme N6-(dihydrolipoyl)lysine + [Fe-S] cluster scaffold protein + 2 Hydrogen sulfide + 4 Fe2+ + 2 L-Methionine + 2 5'-Deoxyadenosine + 2 Oxidized [2Fe-2S] ferredoxin (R12423, EC 2.8.1.8). Catalysed by lipoyl synthase: lipA (GU700_12800).
Step 3: From the substrate of step 1: Octanoyl-[acp] => [Glycine cleavage system H]-N6-octanoyl-L-lysine. Octanoyl-[acp] + Glycine cleavage system H <=> [Glycine cleavage system H]-N6-octanoyl-L-lysine + Acyl-carrier protein (R12428, EC 2.3.1.181). Catalysed by lipoyl(octanoyl) transferase: lipB.
Step 4: [Glycine cleavage system H]-N6-octanoyl-L-lysine => Dihydrolipoylprotein. [Glycine cleavage system H]-N6-octanoyl-L-lysine + [Fe-S] cluster scaffold protein carrying a [4Fe-4S]2+ cluster + 2 S-Adenosyl-L-methionine + 2 Reduced [2Fe-2S] ferredoxin + 8 H+ <=> Dihydrolipoylprotein + [Fe-S] cluster scaffold protein + 2 Hydrogen sulfide + 4 Fe2+ + 2 L-Methionine + 2 5'-Deoxyadenosine + 2 Oxidized [2Fe-2S] ferredoxin (R12424, EC 2.8.1.8). Catalysed by lipoyl synthase: lipA.

Glycine cleavage system (module M00621, complete in this genome):
Step 1: Glycine + Lipoylprotein <=> [Protein]-S8-aminomethyldihydrolipoyllysine + CO2 (R03425, EC 1.4.4.2). Catalysed by glycine cleavage system P protein (glycine dehydrogenase): gcvP (GU700_03575).
Step 2: [Protein]-S8-aminomethyldihydrolipoyllysine + Tetrahydrofolate <=> Dihydrolipoylprotein + 5,10-Methylenetetrahydrofolate + Ammonia (R04125, EC 2.1.2.10). Catalysed by glycine cleavage system T protein (aminomethyltransferase): gcvT (GU700_03585).
Step 3: Dihydrolipoylprotein <=> Lipoylprotein. Dihydrolipoylprotein + NAD+ <=> Lipoylprotein + NADH + H+ (R03815, EC 1.8.1.4). Catalysed by dihydrolipoyl dehydrogenase: GU700_07350, lpdA, GU700_20125.
Step 4: From the substrate of step 2: Glycine + Tetrahydrofolate => Ammonia + 5,10-Methylenetetrahydrofolate. Glycine + Tetrahydrofolate + NAD+ <=> 5,10-Methylenetetrahydrofolate + Ammonia + CO2 + NADH + H+ (R01221, EC 1.4.1.27). Catalysed by glycine cleavage system P protein (glycine dehydrogenase): gcvP; dihydrolipoyl dehydrogenase: GU700_07350, lpdA, GU700_20125; glycine cleavage system T protein (aminomethyltransferase): gcvT; glycine cleavage system H protein: gcvH (GU700_03580).

Further reactions:
  2-Oxoglutarate + Thiamin diphosphate => 3-Carboxy-1-hydroxypropyl-ThPP. 2-Oxoglutarate + Thiamin diphosphate <=> 3-Carboxy-1-hydroxypropyl-ThPP + CO2 (R00621, EC 1.2.4.2). Catalysed by 2-oxoglutarate dehydrogenase E1 component: GU700_07365.
  3-Carboxy-1-hydroxypropyl-ThPP + Enzyme N6-(lipoyl)lysine <=> [Dihydrolipoyllysine-residue succinyltransferase] S-succinyldihydrolipoyllysine + Thiamin diphosphate (R03316, EC 1.2.4.2). Catalysed by 2-oxoglutarate dehydrogenase E1 component: GU700_07365.
  [Dihydrolipoyllysine-residue succinyltransferase] S-glutaryldihydrolipoyllysine => Enzyme N6-(dihydrolipoyl)lysine + Glutaryl-CoA. Glutaryl-CoA + Enzyme N6-(dihydrolipoyl)lysine <=> CoA + [Dihydrolipoyllysine-residue succinyltransferase] S-glutaryldihydrolipoyllysine (R02571, EC 2.3.1.61). Catalysed by 2-oxoglutarate dehydrogenase E2 component (dihydrolipoamide succinyltransferase): odhB (GU700_07360).
  [Dihydrolipoyllysine-residue succinyltransferase] S-succinyldihydrolipoyllysine => Succinyl-CoA + Enzyme N6-(dihydrolipoyl)lysine. Succinyl-CoA + Enzyme N6-(dihydrolipoyl)lysine <=> CoA + [Dihydrolipoyllysine-residue succinyltransferase] S-succinyldihydrolipoyllysine (R02570, EC 2.3.1.61). Catalysed by 2-oxoglutarate dehydrogenase E2 component (dihydrolipoamide succinyltransferase): odhB.

Modules complete in this genome:
  Glycine cleavage system (M00621)
  Pyruvate oxidation, pyruvate => acetyl-CoA (M00307)
  Lipoic acid biosynthesis, plants and bacteria, octanoyl-ACP => dihydrolipoyl-E2/H (M00881)
